Starch and sucrose metabolism in an organism or community that the file does not name
Subsystem of Unconfirmed_Organism:___SEED_model (rprops/Ramlibacter--CW), a genome-scale metabolic model of an organism or community that the file does not name. It holds 13 reactions and 12 genes.
The model file names no subsystems; reactions are grouped by the subsystem or pathway that their identifiers have in BiGG, VMH, KEGG or MetaCyc, so a group may be only a fragment of its pathway.

1. maltose glucohydrolase, EC 3.2.1.20
   H2O + Maltose -> 2 D-Glucose  (cytosol_0)
   Genes: Ga0182890_11521

2. Amylomaltase (maltotetraose), EC 2.4.1.25, 2.4.1.8, 3.2.1.20
   Maltose + Maltotetraose <-> D-Glucose + Maltopentaose  (cytosol_0)
   Genes: Ga0182890_12134

3. Amylomaltase (maltopentaose), EC 2.4.1.25, 2.4.1.8, 3.2.1.20
   Maltose + Maltopentaose <-> D-Glucose + Maltohexaose  (cytosol_0)
   Genes: Ga0182890_12134

4. Amylomaltase (maltotriose), EC 2.4.1.25, 2.4.1.8, 3.2.1.20
   Maltose + Amylotriose <-> D-Glucose + Maltotetraose  (cytosol_0)
   Genes: Ga0182890_12134

5. alpha,alpha-Trehalose glucohydrolase, EC 3.2.1.28
   H2O + TRHL <-> 2 D-Glucose  (cytosol_0)
   Genes: Ga0182890_110161

6. Maltose alpha-D-glucosylmutase, EC 5.4.99.16
   Maltose <-> TRHL  (cytosol_0)
   Genes: Ga0182890_12236

7. ATP alpha D glucose 1 phosphate adenylyltransferase, EC 2.7.7.27
   ATP + Glucose-1-phosphate <-> PPi + ADPglucose  (cytosol_0)
   Genes: Ga0182890_1219 and unknown gene

8. cellobiose glucohydrolase, EC 3.2.1.21
   H2O + CELB -> 2 beta-D-Glucose  (cytosol_0)
   Genes: Ga0182890_12378 or Ga0182890_12146 or Ga0182890_10229

9. 3 phospho D glyceroyl phosphate alpha D glucose 1 phosphate 6 phosphotransferase, EC 2.7.1.106
   H+ + Glucose-1-phosphate + 1,3-Bisphospho-D-glycerate <-> 3-Phosphoglycerate + alpha-D-glucose-1,6-biphosphate  (cytosol_0)
   Genes: Ga0182890_110116

10. beta-D-Glucose 1-phosphate 1,6-phosphomutase, EC 5.4.2.6
   beta-D-Glucose 1-phosphate <-> beta-D-Glucose 6-phosphate  (cytosol_0)
   Genes: Ga0182890_12136 or Ga0182890_12136

11. Sucrose 6-phosphate fructohydrolase, EC 3.2.1.26
   H2O + 6-Phosphosucrose <-> D-glucose-6-phosphate + D-Fructose  (cytosol_0)
   Genes: Ga0182890_108271

12. cellobiose glucohydrolase, EC 3.2.1.21, 3.2.1.74
   H2O + CELB -> 2 D-Glucose  (cytosol_0)
   Genes: Ga0182890_10229 or Ga0182890_12146 or Ga0182890_12378

13. GTP:alpha-D-glucose-1-phosphate guanylyltransferase, EC 2.7.7.34
   GTP + Glucose-1-phosphate <-> PPi + GDP-glucose  (cytosol_0)
   Genes: Ga0182890_1234